A KEGG organism pathway
Organism: Escherichia coli DH1 (Prokaryotes > Bacteria > Enterobacteria > Escherichia) (part 6 of 10)
The steps and any description are KEGG's general ones. This genome's genes are matched to them by orthology.

[Reaction sequence 88]
9) 3-Oxoadipyl-CoA <=> Succinyl-CoA. Succinyl-CoA + Acetyl-CoA <=> CoA + 3-Oxoadipyl-CoA (R00829, EC 2.3.1.16, 2.3.1.174). Catalysed by acetyl-CoA acyltransferase: EcDH1_1315, EcDH1_4136; 3-oxo-5,6-didehydrosuberyl-CoA/3-oxoadipyl-CoA thiolase: EcDH1_2248.

[Reaction sequence 89 (genes listed for only part of it)]
1) Malonyl-[acyl-carrier protein] <=> Malonyl-[acp] methyl ester. S-Adenosyl-L-methionine + Malonyl-[acyl-carrier protein] <=> S-Adenosyl-L-homocysteine + Malonyl-[acp] methyl ester (R09543, EC 2.1.1.197). Catalysed by malonyl-CoA O-methyltransferase: EcDH1_2865.
2) Malonyl-[acp] methyl ester <=> 3-Ketoglutaryl-[acp] methyl ester. Malonyl-[acp] methyl ester + Malonyl-[acyl-carrier protein] <=> 3-Ketoglutaryl-[acp] methyl ester + CO2 + Acyl-carrier protein (R10115, EC 2.3.1.179, 2.3.1.41). Catalysed by 3-oxoacyl-[acyl-carrier-protein] synthase I: EcDH1_1333; 3-oxoacyl-[acyl-carrier-protein] synthase II: EcDH1_2552.
3) 3-Ketoglutaryl-[acp] methyl ester <=> 3-Hydroxyglutaryl-[acp] methyl ester. 3-Ketoglutaryl-[acp] methyl ester + NADPH + H+ <=> 3-Hydroxyglutaryl-[acp] methyl ester + NADP+ (R10116, EC 1.1.1.100). Catalysed by 3-oxoacyl-[acyl-carrier protein] reductase: EcDH1_2554.
4) 3-Hydroxyglutaryl-[acp] methyl ester <=> Enoylglutaryl-[acp] methyl ester. Reaction R10117. No gene is listed for this step.
5) Enoylglutaryl-[acp] methyl ester <=> Glutaryl-[acp] methyl ester. Enoylglutaryl-[acp] methyl ester + NADPH + H+ <=> Glutaryl-[acp] methyl ester + NADP+ (R10118, EC 1.3.1.10). Catalysed by enoyl-[acyl-carrier protein] reductase I: EcDH1_2358.
6) Glutaryl-[acp] methyl ester <=> 3-Ketopimeloyl-[acp] methyl ester. Glutaryl-[acp] methyl ester + Malonyl-[acyl-carrier protein] <=> 3-Ketopimeloyl-[acp] methyl ester + CO2 + Acyl-carrier protein (R10119, EC 2.3.1.179, 2.3.1.41). Catalysed by 3-oxoacyl-[acyl-carrier-protein] synthase I: EcDH1_1333; 3-oxoacyl-[acyl-carrier-protein] synthase II: EcDH1_2552.
7) 3-Ketopimeloyl-[acp] methyl ester <=> 3-Hydroxypimeloyl-[acp] methyl ester. 3-Ketopimeloyl-[acp] methyl ester + NADPH + H+ <=> 3-Hydroxypimeloyl-[acp] methyl ester + NADP+ (R10120, EC 1.1.1.100). Catalysed by 3-oxoacyl-[acyl-carrier protein] reductase: EcDH1_2554.
8) 3-Hydroxypimeloyl-[acp] methyl ester <=> Enoylpimeloyl-[acp] methyl ester. Reaction R10121. No gene is listed for this step.
9) Enoylpimeloyl-[acp] methyl ester <=> Pimeloyl-[acyl-carrier protein] methyl ester. Enoylpimeloyl-[acp] methyl ester + NADPH + H+ <=> Pimeloyl-[acyl-carrier protein] methyl ester + NADP+ (R10122, EC 1.3.1.10). Catalysed by enoyl-[acyl-carrier protein] reductase I: EcDH1_2358.
10) Pimeloyl-[acyl-carrier protein] methyl ester <=> Pimeloyl-[acyl-carrier protein]. Pimeloyl-[acyl-carrier protein] methyl ester + H2O <=> Pimeloyl-[acyl-carrier protein] + Methanol (R09725, EC 3.1.1.85). Catalysed by pimeloyl-[acyl-carrier protein] methyl ester esterase: EcDH1_0301.

[Reaction sequence 90 (genes listed for only part of it)]
1) Cob(II)yrinate a,c diamide <=> Adenosyl cobyrinate a,c diamide. 2 ATP + 2 Cob(II)yrinate a,c diamide + [Reduced NADPH---hemoprotein reductase] <=> 2 Triphosphate + 2 Adenosyl cobyrinate a,c diamide + [Oxidized NADPH---hemoprotein reductase] (R12184, EC 2.5.1.17). Catalysed by cob(I)alamin adenosyltransferase: EcDH1_2379.
2) Adenosyl cobyrinate a,c diamide <=> Adenosyl cobyrinate hexaamide. Reaction R05225. No gene is listed for this step.
3) Adenosyl cobyrinate hexaamide <=> Adenosyl cobinamide. Reaction R07302. No gene is listed for this step.
4) Adenosyl cobinamide <=> Adenosyl cobinamide phosphate. Adenosyl cobinamide + ATP <=> Adenosyl cobinamide phosphate + ADP (R05221, EC 2.7.1.156). Catalysed by adenosylcobinamide kinase / adenosylcobinamide-phosphate guanylyltransferase: EcDH1_1663. Alternatively: Adenosyl cobinamide + GTP <=> Adenosyl cobinamide phosphate + GDP (R06558, EC 2.7.1.156). Catalysed by adenosylcobinamide kinase / adenosylcobinamide-phosphate guanylyltransferase: EcDH1_1663.
5) Adenosyl cobinamide phosphate <=> Adenosine-GDP-cobinamide. Adenosyl cobinamide phosphate + GTP <=> Adenosine-GDP-cobinamide + Diphosphate (R05222, EC 2.7.7.62). Catalysed by adenosylcobinamide kinase / adenosylcobinamide-phosphate guanylyltransferase: EcDH1_1663.
6) New starting compound: Dimethylbenzimidazole <=> N1-(5-Phospho-alpha-D-ribosyl)-5,6-dimethylbenzimidazole. Nicotinate D-ribonucleotide + Dimethylbenzimidazole <=> Nicotinate + N1-(5-Phospho-alpha-D-ribosyl)-5,6-dimethylbenzimidazole + H+ (R04148, EC 2.4.2.21). Catalysed by nicotinate-nucleotide--dimethylbenzimidazole phosphoribosyltransferase: EcDH1_1665.
7) N1-(5-Phospho-alpha-D-ribosyl)-5,6-dimethylbenzimidazole <=> alpha-Ribazole. N1-(5-Phospho-alpha-D-ribosyl)-5,6-dimethylbenzimidazole + H2O <=> alpha-Ribazole + Orthophosphate (R04594, EC 3.1.3.73). Catalysed by alpha-ribazole phosphatase: EcDH1_2988.
8) Adenosine-GDP-cobinamide + alpha-Ribazole <=> Cobamide coenzyme. Cobamide coenzyme + GMP <=> Adenosine-GDP-cobinamide + alpha-Ribazole (R05223, EC 2.7.8.26). Catalysed by adenosylcobinamide-GDP ribazoletransferase: EcDH1_1664.

[Reaction sequence 91 (genes listed for only part of it)]
1) Uracil <=> 5,6-Dihydrouracil. 5,6-Dihydrouracil + NAD+ <=> Uracil + NADH + H+ (R00977, EC 1.3.1.1). Catalysed by dihydropyrimidine dehydrogenase (NAD+) subunit PreT: EcDH1_1512; dihydropyrimidine dehydrogenase (NAD+) subunit PreA: EcDH1_1511.
2) 5,6-Dihydrouracil <=> 3-Ureidopropionate. 5,6-Dihydrouracil + H2O <=> 3-Ureidopropionate (R02269, EC 3.5.2.2). Catalysed by dihydropyrimidinase: EcDH1_0819.
3) 3-Ureidopropionate <=> beta-Alanine. Reaction R00905. No gene is listed for this step.
4) New starting compound: Thymine <=> (R)-5,6-Dihydrothymine. (R)-5,6-Dihydrothymine + NAD+ <=> Thymine + NADH + H+ (R11026, EC 1.3.1.1). Catalysed by dihydropyrimidine dehydrogenase (NAD+) subunit PreT: EcDH1_1512; dihydropyrimidine dehydrogenase (NAD+) subunit PreA: EcDH1_1511.
5) (R)-5,6-Dihydrothymine <=> (R)-3-Ureidoisobutyrate. (R)-5,6-Dihydrothymine + H2O <=> (R)-3-Ureidoisobutyrate (R03055, EC 3.5.2.2). Catalysed by dihydropyrimidinase: EcDH1_0819.
6) (R)-3-Ureidoisobutyrate <=> (R)-3-Amino-2-methylpropanoate. Reaction R04666. No gene is listed for this step.

[Reaction sequence 92 (genes listed for only part of it)]
1) Tetrahydrofolate <=> 5,10-Methylenetetrahydrofolate. 5,10-Methylenetetrahydrofolate + Glycine + H2O <=> Tetrahydrofolate + L-Serine (R00945, EC 2.1.2.1). Catalysed by glycine hydroxymethyltransferase: EcDH1_1117.
2) 5,10-Methylenetetrahydrofolate <=> 5,10-Methenyltetrahydrofolate. 5,10-Methylenetetrahydrofolate + NADP+ <=> 5,10-Methenyltetrahydrofolate + NADPH (R01220, EC 1.5.1.5). Catalysed by methylenetetrahydrofolate dehydrogenase (NADP+) / methenyltetrahydrofolate cyclohydrolase: EcDH1_3084.
3) 5,10-Methenyltetrahydrofolate <=> 10-Formyltetrahydrofolate. 5,10-Methenyltetrahydrofolate + H2O <=> 10-Formyltetrahydrofolate + H+ (R01655, EC 3.5.4.9). Catalysed by methylenetetrahydrofolate dehydrogenase (NADP+) / methenyltetrahydrofolate cyclohydrolase: EcDH1_3084.
4) 10-Formyltetrahydrofolate <=> Tetrahydrofolate. Reaction R00943. No gene is listed for this step.

[Reaction sequence 93 (genes listed for only part of it)]
1) Pyruvate <=> (R)-2-Methylmalate. Reaction R07399. No gene is listed for this step.
2) (R)-2-Methylmalate <=> 2-Methylmaleate. (R)-2-Methylmalate <=> 2-Methylmaleate + H2O (R03896, EC 4.2.1.35). Catalysed by 3-isopropylmalate/(R)-2-methylmalate dehydratase large subunit: EcDH1_3526; 3-isopropylmalate/(R)-2-methylmalate dehydratase small subunit: EcDH1_3527.
3) 2-Methylmaleate <=> D-erythro-3-Methylmalate. 2-Methylmaleate + H2O <=> D-erythro-3-Methylmalate (R03898, EC 4.2.1.35). Catalysed by 3-isopropylmalate/(R)-2-methylmalate dehydratase large subunit: EcDH1_3526; 3-isopropylmalate/(R)-2-methylmalate dehydratase small subunit: EcDH1_3527.
4) D-erythro-3-Methylmalate <=> 2-Oxobutanoate. 2-Oxobutanoate + CO2 + NADH + H+ <=> D-erythro-3-Methylmalate + NAD+ (R00994, EC 1.1.1.85). Catalysed by 3-isopropylmalate dehydrogenase: EcDH1_3525.

[Reaction sequence 94 (genes listed for only part of it)]
1) L-Methionine <=> S-Adenosyl-L-methionine. Orthophosphate + Diphosphate + S-Adenosyl-L-methionine <=> ATP + L-Methionine + H2O (R00177, EC 2.5.1.6). Catalysed by S-adenosylmethionine synthetase: EcDH1_0753.
2) S-Adenosyl-L-methionine <=> S-Adenosyl-L-homocysteine. S-Adenosyl-L-methionine + DNA cytosine <=> S-Adenosyl-L-homocysteine + 5-Methylcytosine in DNA (R04858, EC 2.1.1.37). Catalysed by DNA (cytosine-5)-methyltransferase 1: EcDH1_1688.
3) S-Adenosyl-L-homocysteine <=> L-Homocysteine. Reaction R00192. No gene is listed for this step.
4) L-Serine + L-Homocysteine <=> L-Cystathionine. Reaction R01290. No gene is listed for this step.

[Reaction sequence 95 (genes listed for only part of it)]
1) Sedoheptulose 7-phosphate <=> D-glycero-alpha-D-manno-Heptose 7-phosphate (R09769, EC 5.3.1.28). Catalysed by D-sedoheptulose 7-phosphate isomerase: EcDH1_3385.
2) D-glycero-alpha-D-manno-Heptose 7-phosphate <=> D-glycero-alpha-D-manno-Heptose 1,7-bisphosphate. Reaction R09770. No gene is listed for this step.
3) D-glycero-alpha-D-manno-Heptose 1,7-bisphosphate <=> D-glycero-alpha-D-manno-Heptose 1-phosphate. D-glycero-alpha-D-manno-Heptose 1,7-bisphosphate + H2O <=> D-glycero-alpha-D-manno-Heptose 1-phosphate + Orthophosphate (R09771, EC 3.1.3.83). Catalysed by D-glycero-D-manno-heptose 1,7-bisphosphate phosphatase: EcDH1_3402.
4) D-glycero-alpha-D-manno-Heptose 1-phosphate <=> GDP-D-glycero-alpha-D-manno-heptose. Reaction R09772. No gene is listed for this step.

[Further reactions]
  3-Hydroxypropionyl-CoA <=> Propenoyl-CoA. 3-Hydroxypropionyl-CoA <=> Propenoyl-CoA + H2O (R03045, EC 4.2.1.17). Catalysed by enoyl-CoA hydratase: EcDH1_2252; 3-hydroxyacyl-CoA dehydrogenase / enoyl-CoA hydratase / 3-hydroxybutyryl-CoA epimerase: EcDH1_1316; 3-hydroxyacyl-CoA dehydrogenase / enoyl-CoA hydratase / 3-hydroxybutyryl-CoA epimerase / enoyl-CoA isomerase: EcDH1_4135.
  Propenoyl-CoA <=> Propanoyl-CoA. Propanoyl-CoA + NADP+ <=> Propenoyl-CoA + NADPH + H+ (R00919, EC 1.3.1.-). Catalysed by acrylyl-CoA reductase (NADPH): EcDH1_0454.
  (R)-Methylmalonyl-CoA <=> Succinyl-CoA (R00833, EC 5.4.99.2). Catalysed by methylmalonyl-CoA mutase: EcDH1_0776.
  2-Hydroxymuconate <=> gamma-Oxalocrotonate (R03966, EC 5.3.2.6). Catalysed by 4-oxalocrotonate tautomerase: EcDH1_2186.
  2-Hydroxy-5-methyl-cis,cis-muconate <=> 2-Oxo-5-methyl-cis-muconate (R05389, EC 5.3.2.6). Catalysed by 4-oxalocrotonate tautomerase: EcDH1_2186.
  3-Oxo-OPC8-CoA <=> OPC6-CoA. OPC6-CoA + Acetyl-CoA <=> CoA + 3-Oxo-OPC8-CoA (R07891, EC 2.3.1.16). Catalysed by acetyl-CoA acyltransferase: EcDH1_1315, EcDH1_4136.
  3-Oxo-OPC6-CoA <=> OPC4-CoA. OPC4-CoA + Acetyl-CoA <=> CoA + 3-Oxo-OPC6-CoA (R07895, EC 2.3.1.16). Catalysed by acetyl-CoA acyltransferase: EcDH1_1315, EcDH1_4136.
  3-Oxo-OPC4-CoA <=> (+)-7-Isojasmonic acid CoA. (+)-7-Isojasmonic acid CoA + Acetyl-CoA <=> CoA + 3-Oxo-OPC4-CoA (R07899, EC 2.3.1.16). Catalysed by acetyl-CoA acyltransferase: EcDH1_1315, EcDH1_4136.
  2-Oxoglutarate <=> L-Glutamate. L-Glutamate + NADP+ + H2O <=> 2-Oxoglutarate + Ammonia + NADPH + H+ (R00248, EC 1.4.1.13, 1.4.1.4). Catalysed by glutamate dehydrogenase (NADP+): EcDH1_1881; glutamate synthase (NADPH) large chain: EcDH1_0495; glutamate synthase (NADPH) small chain: EcDH1_0494.
  5'-Methylthioadenosine <=> 5-Methylthio-D-ribose. 5'-Methylthioadenosine + H2O <=> Adenine + 5-Methylthio-D-ribose (R01401, EC 3.2.2.9). Catalysed by adenosylhomocysteine nucleosidase: EcDH1_3443.
  5'-Methylthioadenosine <=> S-Methyl-5-thio-D-ribose 1-phosphate. 5'-Methylthioadenosine + Orthophosphate <=> Adenine + S-Methyl-5-thio-D-ribose 1-phosphate (R01402, EC 2.4.2.28). Catalysed by purine-nucleoside/S-methyl-5'-thioadenosine phosphorylase / adenosine deaminase: EcDH1_1079.
  4-Methylthio-2-oxobutanoic acid <=> L-Methionine. 4-Methylthio-2-oxobutanoic acid + L-Glutamate <=> L-Methionine + 2-Oxoglutarate (R07396, EC 2.6.1.57). Catalysed by aromatic-amino-acid transaminase: EcDH1_3939.
  trans-Anhydromevalonate 5-phosphate <=> Isopentenyl phosphate. trans-Anhydromevalonate 5-phosphate <=> Isopentenyl phosphate + CO2 (R12895, EC 4.1.1.126). Catalysed by flavin prenyltransferase: EcDH1_1345.
  L-Lysine <=> D-Lysine (R00460, EC 5.1.1.10). Catalysed by amino-acid racemase: EcDH1_0850.
  2-Oxoadipate <=> (R)-2-Hydroxyglutarate. 2-Oxoadipate + Oxygen <=> (R)-2-Hydroxyglutarate + CO2 (R13011, EC 1.13.11.93). Catalysed by 2-oxoadipate dioxygenase/decarboxylase: EcDH1_2223.
  (R)-2-Hydroxyglutarate <=> 2-Oxoglutarate (R13036, EC 1.1.-.-). Catalysed by (R)-2-hydroxyglutarate dehydrogenase: EcDH1_1955.
  Hydroxypyruvate <=> D-Glycerate. D-Glycerate + NAD+ <=> Hydroxypyruvate + NADH + H+ (R01388, EC 1.1.1.81). Catalysed by glyoxylate/hydroxypyruvate/2-ketogluconate reductase: EcDH1_0159; glyoxylate/hydroxypyruvate reductase: EcDH1_2612.
  D-Glycerate <=> 2-Phospho-D-glycerate. D-Glycerate + ATP <=> 2-Phospho-D-glycerate + ADP (R08572, EC 2.7.1.165). Catalysed by glycerate 2-kinase: EcDH1_0581, EcDH1_3099.
  2-Phosphoglycolate <=> Glycolate. 2-Phosphoglycolate + H2O <=> Glycolate + Orthophosphate (R01334, EC 3.1.3.18). Catalysed by phosphoglycolate phosphatase: EcDH1_0328.
  Glycolate + Oxygen <=> Glyoxylate + Hydrogen peroxide (R00475, EC 1.1.3.15). Catalysed by glycolate dehydrogenase FAD-linked subunit: EcDH1_0717; glycolate dehydrogenase FAD-binding subunit: EcDH1_0718; glycolate dehydrogenase iron-sulfur subunit: EcDH1_0719.
  Hydroxypyruvate <=> D-Glycerate. D-Glycerate + NADP+ <=> Hydroxypyruvate + NADPH + H+ (R01392, EC 1.1.1.79, 1.1.1.81). Catalysed by glyoxylate/hydroxypyruvate/2-ketogluconate reductase: EcDH1_0159; glyoxylate/hydroxypyruvate reductase: EcDH1_2612.
  Uridine <=> alpha-D-Ribose 1-phosphate. Uridine + Orthophosphate <=> Uracil + alpha-D-Ribose 1-phosphate (R01876, EC 2.4.2.2, 2.4.2.3). Catalysed by uridine phosphorylase: EcDH1_4148; purine/pyrimidine-nucleoside phosphorylase: EcDH1_3217.
  D-Ribulose 1-phosphate <=> Glycerone phosphate. D-Ribulose 1-phosphate <=> Glycerone phosphate + Glycolaldehyde (R12696, EC 4.1.2.17). Catalysed by L-fuculose-phosphate aldolase: EcDH1_0888.
  beta-D-Glucuronoside <=> D-Glucuronate. H2O + beta-D-Glucuronoside <=> D-Glucuronate + Alcohol (R01478, EC 3.2.1.31). Catalysed by beta-glucuronidase: EcDH1_2025.
  Xylitol <=> D-Xylulose. Xylitol + NAD+ <=> D-Xylulose + NADH + H+ (R01896, EC 1.1.1.14). Catalysed by L-iditol 2-dehydrogenase: EcDH1_1868.
  D-Xylulose <=> D-Xylulose 5-phosphate. ATP + D-Xylulose <=> ADP + D-Xylulose 5-phosphate (R01639, EC 2.7.1.17). Catalysed by xylulokinase: EcDH1_0146.
  (GlcA)2 (GlcNAc)1 (S)1 <=> (GlcA)1 (GlcNAc)1 (S)1. G13040 + H2O <=> G09660 + D-Glucuronate (R07818, EC 3.2.1.31). Catalysed by beta-glucuronidase: EcDH1_2025.
  Coproporphyrin III <=> Fe-coproporphyrin III. Fe-coproporphyrin III + 2 H+ <=> Coproporphyrin III + Fe2+ (R11329, EC 4.99.1.9). Catalysed by protoporphyrin/coproporphyrin ferrochelatase: EcDH1_3135.
  L-Leucine <=> 4-Methyl-2-oxopentanoate. L-Leucine + 2-Oxoglutarate <=> 4-Methyl-2-oxopentanoate + L-Glutamate (R01090, EC 2.6.1.42). Catalysed by branched-chain amino acid aminotransferase: EcDH1_4206.
  Oxaloacetate <=> L-Aspartate. L-Aspartate + 2-Oxoglutarate <=> Oxaloacetate + L-Glutamate (R00355, EC 2.6.1.1). Catalysed by aspartate aminotransferase: EcDH1_2715.
  Pyruvate <=> L-Alanine. L-Alanine + 2-Oxoglutarate <=> Pyruvate + L-Glutamate (R00258, EC 2.6.1.2). Catalysed by alanine-synthesizing transaminase: EcDH1_1366.
  N-Acetyl-L-citrulline <=> L-Citrulline. N-Acetyl-L-citrulline + H2O <=> Acetate + L-Citrulline (R09107, EC 3.5.1.16). Catalysed by acetylornithine deacetylase: EcDH1_4029.
  Anthraniloyl-CoA <=> 2-Methylquinolin-4-ol. Anthraniloyl-CoA + 2 Malonyl-CoA <=> 2-Methylquinolin-4-ol + 3 CO2 + 3 CoA (R12049, EC 2.3.1.-). Catalysed by acyl carrier protein: EcDH1_2553.
  Indoleglycerol phosphate <=> Indole. Indoleglycerol phosphate <=> Indole + D-Glyceraldehyde 3-phosphate (R02340, EC 4.2.1.20). Catalysed by tryptophan synthase alpha chain: EcDH1_2388; tryptophan synthase beta chain: EcDH1_2387.
  Acetate <=> Acetyl-CoA. ATP + Acetate + CoA <=> AMP + Diphosphate + Acetyl-CoA (R00235, EC 6.2.1.1). Catalysed by acetyl-CoA synthetase: EcDH1_3923.
  CO2 <=> Formate. CO2 + Hydrogen <=> Formate (R12754, EC 1.17.98.5). Catalysed by formate dehydrogenase (hydrogenase) / hydrogen-dependent carbon dioxide reductase: EcDH1_3913.
  5,10-Methylenetetrahydrofolate <=> 5-Methyltetrahydrofolate. 5-Methyltetrahydrofolate + NAD+ <=> 5,10-Methylenetetrahydrofolate + NADH + H+ (R07168, EC 1.5.1.54). Catalysed by methylenetetrahydrofolate reductase (NADH): EcDH1_4044.
  Thiamin monophosphate <=> Thiamine. Thiamin monophosphate + H2O <=> Thiamine + Orthophosphate (R02135, EC 3.1.3.1, 3.1.3.100). Catalysed by alkaline phosphatase: EcDH1_3225; ribosome biogenesis GTPase / thiamine phosphate phosphatase: EcDH1_3829.
  5-Hydroxyisourate <=> 5-Hydroxy-2-oxo-4-ureido-2,5-dihydro-1H-imidazole-5-carboxylate. 5-Hydroxyisourate + H2O <=> 5-Hydroxy-2-oxo-4-ureido-2,5-dihydro-1H-imidazole-5-carboxylate (R06601, EC 3.5.2.17). Catalysed by 5-hydroxyisourate hydrolase: EcDH1_1681.
  (S)-Allantoin <=> Allantoate. (S)-Allantoin + H2O <=> Allantoate (R02425, EC 3.5.2.5). Catalysed by allantoinase: EcDH1_3101.
  L-Threonine <=> 2-Oxobutanoate. L-Threonine <=> 2-Oxobutanoate + Ammonia (R00996, EC 4.3.1.19). Catalysed by threonine dehydratase: EcDH1_0586, EcDH1_4204.
  S-Adenosyl-L-homocysteine <=> S-Ribosyl-L-homocysteine. S-Adenosyl-L-homocysteine + H2O <=> S-Ribosyl-L-homocysteine + Adenine (R00194, EC 3.2.2.9). Catalysed by adenosylhomocysteine nucleosidase: EcDH1_3443.
  7,8-Dihydroneopterin 3'-triphosphate <=> 6-Pyruvoyltetrahydropterin. 7,8-Dihydroneopterin 3'-triphosphate <=> 6-Pyruvoyltetrahydropterin + Triphosphate (R04286, EC 4.2.3.12). Catalysed by 6-pyruvoyltetrahydropterin/6-carboxytetrahydropterin synthase: EcDH1_0923.
  N-Acetyl-D-mannosamine <=> N-Acetyl-D-mannosamine 6-phosphate. ATP + N-Acetyl-D-mannosamine <=> ADP + N-Acetyl-D-mannosamine 6-phosphate (R02705, EC 2.7.1.60). Catalysed by N-acylmannosamine kinase: EcDH1_0484.
  Ammonia <=> L-Glutamine. ATP + L-Glutamate + Ammonia <=> ADP + Orthophosphate + L-Glutamine (R00253, EC 6.3.1.2). Catalysed by glutamine synthetase: EcDH1_4116.
  (2R)-3-Sulfolactate <=> 3-Sulfopyruvate. (2R)-3-Sulfolactate + NAD+ <=> 3-Sulfopyruvate + NADH + H+ (R07136, EC 1.1.1.37). Catalysed by malate dehydrogenase: EcDH1_0470.
  O-Phospho-L-homoserine <=> L-Threonine. O-Phospho-L-homoserine + H2O <=> L-Threonine + Orthophosphate (R01466, EC 4.2.3.1). Catalysed by threonine synthase: EcDH1_3592.
  Reduced FMN <=> FMN. Reduced FMN + NAD+ <=> FMN + NADH + H+ (R05705, EC 1.5.1.41). Catalysed by NAD(P)H-flavin reductase: EcDH1_4137.
  1-Dephospho-KDO2-lipid A <=> 1-PEtN-KDO2-lipid A. Phosphatidylethanolamine + 1-Dephospho-KDO2-lipid A <=> Diacylglycerol + 1-PEtN-KDO2-lipid A (R12202, EC 2.7.8.43). Catalysed by lipid A ethanolaminephosphotransferase: EcDH1_3878.
  L-Serine <=> Pyruvate. L-Serine <=> Pyruvate + Ammonia (R00220, EC 4.3.1.17, 4.3.1.19). Catalysed by L-serine dehydratase: EcDH1_0591, EcDH1_0891, EcDH1_1829; threonine dehydratase: EcDH1_0586, EcDH1_4204.
  8-Amino-7-(carboxyamino)nonanoate <=> Dethiobiotin. 8-Amino-7-(carboxyamino)nonanoate + ATP <=> Dethiobiotin + ADP + Orthophosphate (R12934, EC 6.3.3.3). Catalysed by dethiobiotin synthetase: EcDH1_2050, EcDH1_2864.
  Decaprenol phosphate + UDP-N-acetyl-D-glucosamine <=> GlcNAc-pyrophosphoryldecaprenol. UDP-N-acetyl-D-glucosamine + Decaprenol phosphate <=> UMP + GlcNAc-pyrophosphoryldecaprenol (R12075, EC 2.7.8.35). Catalysed by UDP-GlcNAc:undecaprenyl-phosphate/decaprenyl-phosphate GlcNAc-1-phosphate transferase: EcDH1_4192.
  1D-myo-Inositol 3-phosphate <=> myo-Inositol. 1D-myo-Inositol 3-phosphate + H2O <=> myo-Inositol + Orthophosphate (R01187, EC 3.1.3.25). Catalysed by myo-inositol-1(or 4)-monophosphatase: EcDH1_1135.
  6-Phospho-D-gluconate <=> 2-Dehydro-3-deoxy-6-phospho-D-gluconate. 6-Phospho-D-gluconate <=> 2-Dehydro-3-deoxy-6-phospho-D-gluconate + H2O (R02036, EC 4.2.1.12). Catalysed by phosphogluconate dehydratase: EcDH1_1790.
  (S)-Malate <=> Pyruvate + CO2. (S)-Malate + NADP+ <=> Pyruvate + CO2 + NADPH + H+ (R00216, EC 1.1.1.40). Catalysed by malate dehydrogenase (oxaloacetate-decarboxylating)(NADP+): EcDH1_1207.
  sn-Glycerol 3-phosphate <=> 1-Acyl-sn-glycerol 3-phosphate. sn-Glycerol 3-phosphate + Acyl-CoA <=> 1-Acyl-sn-glycerol 3-phosphate + CoA (R00851, EC 2.3.1.15). Catalysed by glycerol-3-phosphate O-acyltransferase: EcDH1_3952.
  1-Acyl-sn-glycerol 3-phosphate <=> Phosphatidate. Phosphatidate + CoA <=> 1-Acyl-sn-glycerol 3-phosphate + Acyl-CoA (R02241, EC 2.3.1.51). Catalysed by 1-acyl-sn-glycerol-3-phosphate acyltransferase: EcDH1_0682.
  (S)-1-Pyrroline-5-carboxylate <=> L-Proline. L-Proline + NAD+ <=> (S)-1-Pyrroline-5-carboxylate + NADH + H+ (R01248, EC 1.5.1.2). Catalysed by pyrroline-5-carboxylate reductase: EcDH1_3222.
  1,6-Anhydro-N-acetyl-beta-muramate <=> N-Acetylmuramic acid 6-phosphate. ATP + 1,6-Anhydro-N-acetyl-beta-muramate + H2O <=> ADP + N-Acetylmuramic acid 6-phosphate (R12755, EC 2.7.1.170). Catalysed by anhydro-N-acetylmuramic acid kinase: EcDH1_2000.
  Prephenate <=> L-Arogenate. Oxaloacetate + L-Arogenate <=> L-Aspartate + Prephenate (R01731, EC 2.6.1.57). Catalysed by aromatic-amino-acid transaminase: EcDH1_3939.
  alpha-D-Glucose 6-phosphate <=> D-Glucose 1-phosphate. D-Glucose 1-phosphate <=> alpha-D-Glucose 6-phosphate (R00959, EC 5.4.2.2). Catalysed by phosphoglucomutase: EcDH1_2949.
  Pectin <=> Pectate. Pectin + n H2O <=> n Methanol + Pectate (R02362, EC 3.1.1.11). Catalysed by pectinesterase: EcDH1_2870.
  L-Ornithine <=> D-Ornithine (R00672, EC 5.1.1.10). Catalysed by amino-acid racemase: EcDH1_0850.
  L-Arogenate <=> L-Phenylalanine. L-Arogenate <=> L-Phenylalanine + H2O + CO2 (R00691, EC 4.2.1.51). Catalysed by chorismate mutase / prephenate dehydratase: EcDH1_1075.
  N-Acetyl-D-glucosamine <=> N-Acetyl-D-glucosamine 6-phosphate. ATP + N-Acetyl-D-glucosamine <=> ADP + N-Acetyl-D-glucosamine 6-phosphate (R01201, EC 2.7.1.59). Catalysed by N-acetylglucosamine kinase: EcDH1_2528.
  L-Ornithine <=> Putrescine. L-Ornithine <=> Putrescine + CO2 (R00670, EC 4.1.1.17). Catalysed by ornithine decarboxylase: EcDH1_0730, EcDH1_2944.
  UDP-alpha-D-galactose <=> UDP-alpha-D-galactofuranose (R00505, EC 5.4.99.9). Catalysed by UDP-galactopyranose mutase: EcDH1_1621.
  Hexadecanoic acid <=> Palmitoyl-CoA. ATP + Hexadecanoic acid + CoA <=> AMP + Palmitoyl-CoA + Diphosphate (R01280, EC 6.2.1.3). Catalysed by long-chain-fatty-acid---CoA ligase: EcDH1_1838.
  Ubiquinone + NADH + H+ => Ubiquinol + NAD+. Ubiquinone + NADH + H+ + 4 H+ <=> Ubiquinol + NAD+ + 4 H+ (R11945, EC 7.1.1.2). Catalysed by NADH-quinone oxidoreductase subunit A: EcDH1_1369; NADH-quinone oxidoreductase subunit B: EcDH1_1370; NADH-quinone oxidoreductase subunit E: EcDH1_1372; NADH-quinone oxidoreductase subunit F: EcDH1_1373; NADH-quinone oxidoreductase subunit G: EcDH1_1374; NADH-quinone oxidoreductase subunit H: EcDH1_1375; NADH-quinone oxidoreductase subunit I: EcDH1_1376; NADH-quinone oxidoreductase subunit J: EcDH1_1377; NADH-quinone oxidoreductase subunit K: EcDH1_1378; NADH-quinone oxidoreductase subunit L: EcDH1_1379; NADH-quinone oxidoreductase subunit M: EcDH1_1380; NADH-quinone oxidoreductase subunit N: EcDH1_1381; NADH-quinone oxidoreductase subunit C/D: EcDH1_1371.
  D-Ribose 5-phosphate <=> 5-Phospho-alpha-D-ribose 1-diphosphate. ATP + D-Ribose 5-phosphate <=> AMP + 5-Phospho-alpha-D-ribose 1-diphosphate (R01049, EC 2.7.6.1). Catalysed by ribose-phosphate pyrophosphokinase: EcDH1_2440.
  2-Oxoadipate <=> Glutaryl-CoA. 2-Oxoadipate + CoA + NAD+ <=> Glutaryl-CoA + CO2 + NADH + H+ (R01933, EC 1.2.1.-). Catalysed by dihydrolipoyl dehydrogenase: EcDH1_3486; 2-oxoglutarate dehydrogenase E2 component (dihydrolipoamide succinyltransferase): EcDH1_2909.
  Malonyl-[acyl-carrier protein] + Hexadecanoyl-[acp] <=> 3-Oxostearoyl-[acp]. Hexadecanoyl-[acp] + Malonyl-[acyl-carrier protein] <=> 3-Oxostearoyl-[acp] + Acyl-carrier protein + CO2 (R07762, EC 2.3.1.179, 2.3.1.41). Catalysed by 3-oxoacyl-[acyl-carrier-protein] synthase I: EcDH1_1333; 3-oxoacyl-[acyl-carrier-protein] synthase II: EcDH1_2552.
  3-Oxostearoyl-[acp] <=> (3R)-3-Hydroxyoctadecanoyl-[acyl-carrier protein]. 3-Oxostearoyl-[acp] + NADPH + H+ <=> (3R)-3-Hydroxyoctadecanoyl-[acyl-carrier protein] + NADP+ (R07763, EC 1.1.1.100). Catalysed by 3-oxoacyl-[acyl-carrier protein] reductase: EcDH1_2554.
  (2E)-Octadecenoyl-[acp] <=> Octadecanoyl-[acyl-carrier protein]. (2E)-Octadecenoyl-[acp] + NADH + H+ <=> Octadecanoyl-[acyl-carrier protein] + NAD+ (R07765, EC 1.3.1.9). Catalysed by enoyl-[acyl-carrier protein] reductase I: EcDH1_2358.
  Octanoic acid <=> [Lipoyl-carrier protein E2]-N6-octanoyl-L-lysine. ATP + Octanoic acid + Lipoyl-carrier protein E2 <=> [Lipoyl-carrier protein E2]-N6-octanoyl-L-lysine + AMP + Diphosphate (R12429, EC 6.3.1.20). Catalysed by lipoate---protein ligase: EcDH1_3612.
  Retinol <=> Retinal. Retinol + NAD+ <=> Retinal + NADH + H+ (R02124, EC 1.1.1.1). Catalysed by S-(hydroxymethyl)glutathione dehydrogenase / alcohol dehydrogenase: EcDH1_3250; alcohol dehydrogenase, propanol-preferring: EcDH1_2169.
  CoA <=> Acyl-carrier protein. CoA + Apo-[acyl-carrier protein] <=> Adenosine 3',5'-bisphosphate + Acyl-carrier protein (R01625, EC 2.7.8.7, 2.7.8.-). Catalysed by holo-[acyl-carrier protein] synthase: EcDH1_1105; enterobactin synthetase component D / holo-[acyl-carrier protein] synthase: EcDH1_3044; 4'-phosphopantetheinyl transferase: EcDH1_0240.
  Acyl-carrier protein <=> Pantetheine 4'-phosphate. Acyl-carrier protein + H2O <=> Pantetheine 4'-phosphate + Apo-[acyl-carrier protein] (R01623, EC 3.1.4.14). Catalysed by acyl carrier protein phosphodiesterase: EcDH1_3205.
  Pantetheine 4'-phosphate <=> Dephospho-CoA. Dephospho-CoA + H2O <=> Pantetheine 4'-phosphate + AMP (R03036, EC 3.6.1.9). Catalysed by nucleoside triphosphate diphosphatase: EcDH1_0907.
  Butanoyl-CoA <=> Acetoacetyl-CoA. Butanoyl-CoA + Acetoacetate <=> Butanoic acid + Acetoacetyl-CoA (R01365, EC 2.8.3.9). Catalysed by acetate CoA/acetoacetate CoA-transferase alpha subunit: EcDH1_1437; acetate CoA/acetoacetate CoA-transferase beta subunit: EcDH1_1436.
  Acetoacetyl-CoA <=> Acetoacetate. Acetoacetyl-CoA + Acetate <=> Acetoacetate + Acetyl-CoA (R01359, EC 2.8.3.8). Catalysed by acetate CoA/acetoacetate CoA-transferase alpha subunit: EcDH1_1437; acetate CoA/acetoacetate CoA-transferase beta subunit: EcDH1_1436; acetate CoA-transferase: EcDH1_1948.
  Acetoacetyl-CoA <=> (S)-3-Hydroxybutanoyl-CoA. (S)-3-Hydroxybutanoyl-CoA + NADP+ <=> Acetoacetyl-CoA + NADPH + H+ (R01976, EC 1.1.1.157). Catalysed by 3-hydroxybutyryl-CoA dehydrogenase: EcDH1_2250.
  (S)-3-Hydroxybutanoyl-CoA <=> (R)-3-Hydroxybutanoyl-CoA (R03276, EC 5.1.2.3). Catalysed by 3-hydroxyacyl-CoA dehydrogenase / enoyl-CoA hydratase / 3-hydroxybutyryl-CoA epimerase: EcDH1_1316; 3-hydroxyacyl-CoA dehydrogenase / enoyl-CoA hydratase / 3-hydroxybutyryl-CoA epimerase / enoyl-CoA isomerase: EcDH1_4135.
  3-Oxopropanoate <=> beta-Alanine. beta-Alanine + 2-Oxoglutarate <=> 3-Oxopropanoate + L-Glutamate (R00908, EC 2.6.1.19). Catalysed by 4-aminobutyrate aminotransferase: EcDH1_2344; 4-aminobutyrate aminotransferase / (S)-3-amino-2-methylpropionate transaminase / 5-aminovalerate transaminase: EcDH1_1021.
  Propanoyl-CoA <=> Propanoyl phosphate. Propanoyl-CoA + Orthophosphate <=> Propanoyl phosphate + CoA (R00921, EC 2.3.1.8). Catalysed by phosphate acetyltransferase: EcDH1_1359.
  Propanoyl-CoA <=> (S)-Methylmalonyl-CoA. (S)-Methylmalonyl-CoA <=> Propanoyl-CoA + CO2 (R00923, EC 4.1.1.-). Catalysed by methylmalonyl-CoA decarboxylase: EcDH1_0774.

This pathway is Metabolic pathways - Escherichia coli DH1.
KEGG pathway edh01100
